Transport reactions in Homo sapiens (part 5 of 10)
Subsystem of MDAMB_231 (SysBioChalmers/EnzymeConstrained_humanModels), a genome-scale metabolic model of Homo sapiens. It holds 1830 reactions and 348 genes.

659. Tauroursodeoxycholic acid 3-sulfate ABC bile acid transporter
   ATP [cytosol] + H2O [cytosol] + Tauroursodeoxycholic acid 3-sulfate [cytosol] -> ADP [cytosol] + H+ [cytosol] + Pi [cytosol] + Tauroursodeoxycholic acid 3-sulfate [extracellular]
   Genes: ABCC3 or ABCG2 or ABCC4
   Evidence: PMID 19131563, 25210150

660. taurohyocholic acid ABC bile acid transporter
   ATP [cytosol] + H2O [cytosol] + Taurohyocholic acid; N-(3alpha,6alpha,7alpha-Trihydroxy-5beta-cholan-24-oyl)taurine [cytosol] -> ADP [cytosol] + H+ [cytosol] + Pi [cytosol] + Taurohyocholic acid; N-(3alpha,6alpha,7alpha-Trihydroxy-5beta-cholan-24-oyl)taurine [extracellular]
   Genes: ABCC3
   Evidence: PMID 25210150, 26579438

661. Taurodeoxycholic acid 3-sulfate ABC bile acid transporter
   ATP [cytosol] + H2O [cytosol] + Taurodeoxycholic acid 3-sulfate [cytosol] -> ADP [cytosol] + H+ [cytosol] + Pi [cytosol] + Taurodeoxycholic acid 3-sulfate [extracellular]
   Genes: ABCC3 or ABCG2 or ABCC4
   Evidence: PMID 19131563, 25210150

662. Taurochenodeoxycholic acid 3-sulfate ABC bile acid transporter
   ATP [cytosol] + H2O [cytosol] + Taurochenodeoxycholic acid 3-sulfate [cytosol] -> ADP [cytosol] + H+ [cytosol] + Pi [cytosol] + Taurochenodeoxycholic acid 3-sulfate [extracellular]
   Genes: ABCC3 or ABCG2 or ABCC4
   Evidence: PMID 19131563, 25210150

663. Taurocholic acid 3-sulfate ABC bile acid transporter
   ATP [cytosol] + H2O [cytosol] + Taurocholic acid 3-sulfate [cytosol] -> ADP [cytosol] + H+ [cytosol] + Pi [cytosol] + Taurocholic acid 3-sulfate [extracellular]
   Genes: ABCC3 or ABCG2 or ABCC4
   Evidence: PMID 19131563, 25210150

664. Transport of Bile Acid, Sulfochenodeoxycholate, Active Transport
   ATP [cytosol] + H2O [cytosol] + sulfochenodeoxycholate [cytosol] -> ADP [cytosol] + H+ [cytosol] + Pi [cytosol] + sulfochenodeoxycholate [extracellular]
   Genes: ABCC3 or ABCG2 or ABCC4
   Evidence: PMID 19498215

665. HMR_6530
   chloride [extracellular] + 2 sulfate [cytosol] -> chloride [cytosol] + 2 sulfate [extracellular]
   Genes: SLC26A6

666. HMR_8736
   oxalate [cytosol] + 2 sulfate [extracellular] -> oxalate [extracellular] + 2 sulfate [cytosol]
   Genes: SLC26A6

667. HMR_7902
   2 HCO3- [cytosol] + oxalate [extracellular] -> 2 HCO3- [extracellular] + oxalate [cytosol]
   Genes: SLC26A1 or SLC26A2

668. HMR_6531
   2 chloride [extracellular] + oxalate [cytosol] -> 2 chloride [cytosol] + oxalate [extracellular]
   Genes: SLC26A6

669. HMR_6331
   oxalate [mitochondria] + Pi [cytosol] <-> oxalate [cytosol] + Pi [mitochondria]
   Genes: SLC25A10
   Evidence: PMID 14598172, 10585886, 4424886, 4441366, 5099217, 8329439

670. Mitochondrial Carrier (Mc) Tcdb:2.A.29.7.2
   citrate [mitochondria] + oxalate [cytosol] <-> citrate [cytosol] + oxalate [mitochondria]
   Genes: SLC25A1
   Evidence: PMID 14598172, 16919238, 17173541, 18406340, 8132483

671. HMR_4971
   citrate [mitochondria] + PEP [cytosol] <-> citrate [cytosol] + PEP [mitochondria]
   Genes: SLC25A1
   Evidence: PMID 14598172

672. HMR_4972
   citrate [cytosol] + isocitrate [mitochondria] <-> citrate [mitochondria] + isocitrate [cytosol]
   Genes: SLC25A1
   Evidence: PMID 14598172

673. HMR 4964
   citrate [mitochondria] + H+ [mitochondria] + malate [cytosol] -> citrate [cytosol] + H+ [cytosol] + malate [mitochondria]
   Genes: SLC25A1
   Evidence: PMID 14598172, 18406340, 8132483, 16919238, 17173541

674. HMR_6276
   cis-aconitate [cytosol] + citrate [mitochondria] <-> cis-aconitate [mitochondria] + citrate [cytosol]
   Genes: SLC25A1
   Evidence: PMID 14598172

675. HMR_6277
   cis-aconitate [cytosol] + isocitrate [mitochondria] <-> cis-aconitate [mitochondria] + isocitrate [cytosol]
   Genes: SLC25A1
   Evidence: PMID 14598172

676. HMR_6298
   cis-aconitate [mitochondria] + PEP [cytosol] <-> cis-aconitate [cytosol] + PEP [mitochondria]
   Genes: SLC25A1
   Evidence: PMID 14598172

677. HMR_6293
   AKG [mitochondria] + cis-aconitate [cytosol] + H+ [cytosol] -> AKG [cytosol] + cis-aconitate [mitochondria] + H+ [mitochondria]
   Genes: SLC25A1
   Evidence: PMID 14598172

678. HMR_6014
   AKG [cytosol] + pyruvate [extracellular] <-> AKG [extracellular] + pyruvate [cytosol]
   Genes: SLC16A7 or SLC16A3 or SLC16A4 or SLC16A5
   Evidence: PMID 12739169

679. HMR_4933
   AKG [extracellular] + Na+ [extracellular] -> AKG [cytosol] + Na+ [cytosol]
   Genes: SLC25A19
   Evidence: PMID 11287335, 11327718

680. HMR_6022
   acetate [extracellular] + AKG [cytosol] <-> acetate [cytosol] + AKG [extracellular]
   Genes: SLC16A7 or SLC16A3 or SLC16A4 or SLC16A5
   Evidence: PMID 12739169

681. HMR_6001
   acetate [cytosol] + acetoacetate [extracellular] <-> acetate [extracellular] + acetoacetate [cytosol]
   Genes: SLC16A7 or SLC16A3 or SLC16A4 or SLC16A5
   Evidence: PMID 12739169

682. HMR_4935
   acetate [extracellular] + H+ [extracellular] -> acetate [cytosol] + H+ [cytosol]
   Genes: SLC16A7 or SLC16A3 or SLC16A4 or SLC16A5
   Evidence: PMID 12107270, 12739169, 12829793, 17173541, 17245649, 18305372, 18375207, 8476015, 8557697, 9651205, 9786900

683. HMR_6008
   2-hydroxybutyrate [cytosol] + acetate [extracellular] <-> 2-hydroxybutyrate [extracellular] + acetate [cytosol]
   Genes: SLC16A7 or SLC16A3 or SLC16A4 or SLC16A5
   Evidence: PMID 12739169

684. HMR_6006
   2-hydroxybutyrate [cytosol] + acetoacetate [extracellular] <-> 2-hydroxybutyrate [extracellular] + acetoacetate [cytosol]
   Genes: SLC16A7 or SLC16A3 or SLC16A4 or SLC16A5
   Evidence: PMID 12739169

685. HMR_6007
   2-hydroxybutyrate [cytosol] + pyruvate [extracellular] <-> 2-hydroxybutyrate [extracellular] + pyruvate [cytosol]
   Genes: SLC16A7 or SLC16A3 or SLC16A4 or SLC16A5
   Evidence: PMID 12739169

686. HMR_6009
   2-hydroxybutyrate [cytosol] + formate [extracellular] <-> 2-hydroxybutyrate [extracellular] + formate [cytosol]
   Genes: SLC16A7 or SLC16A3 or SLC16A4 or SLC16A5
   Evidence: PMID 12739169

687. HMR_6010
   2-hydroxybutyrate [cytosol] + propanoate [extracellular] <-> 2-hydroxybutyrate [extracellular] + propanoate [cytosol]
   Genes: SLC16A7 or SLC16A3 or SLC16A4 or SLC16A5
   Evidence: PMID 12739169

688. HMR_6011
   2-hydroxybutyrate [cytosol] + L-lactate [extracellular] <-> 2-hydroxybutyrate [extracellular] + L-lactate [cytosol]
   Genes: SLC16A7 or SLC16A3 or SLC16A4 or SLC16A5
   Evidence: PMID 12739169

689. HMR_6012
   2-hydroxybutyrate [cytosol] + butyrate [extracellular] <-> 2-hydroxybutyrate [extracellular] + butyrate [cytosol]
   Genes: SLC16A7 or SLC16A3 or SLC16A4 or SLC16A5
   Evidence: PMID 12739169

690. HMR_6013
   2-hydroxybutyrate [cytosol] + retinoate [extracellular] <-> 2-hydroxybutyrate [extracellular] + retinoate [cytosol]
   Genes: SLC16A7 or SLC16A3 or SLC16A4 or SLC16A5
   Evidence: PMID 12739169

691. HMR_6030
   2-hydroxybutyrate [cytosol] + AKG [extracellular] <-> 2-hydroxybutyrate [extracellular] + AKG [cytosol]
   Genes: SLC16A7 or SLC16A3 or SLC16A4 or SLC16A5
   Evidence: PMID 12739169

692. HMR_6054
   (R)-3-hydroxybutanoate [cytosol] + 2-hydroxybutyrate [extracellular] <-> (R)-3-hydroxybutanoate [extracellular] + 2-hydroxybutyrate [cytosol]
   Genes: SLC16A7 or SLC16A3 or SLC16A4 or SLC16A5
   Evidence: PMID 12739169

693. HMR_5018
   (R)-3-hydroxybutanoate [extracellular] + H+ [extracellular] -> (R)-3-hydroxybutanoate [cytosol] + H+ [cytosol]
   Genes: SLC16A7 or SLC16A3 or SLC16A4 or SLC16A5
   Evidence: PMID 12739169, 18305372

694. HMR_6021
   (R)-3-hydroxybutanoate [cytosol] + pyruvate [extracellular] <-> (R)-3-hydroxybutanoate [extracellular] + pyruvate [cytosol]
   Genes: SLC16A7 or SLC16A3 or SLC16A4 or SLC16A5
   Evidence: PMID 12739169

695. HMR_6029
   (R)-3-hydroxybutanoate [cytosol] + AKG [extracellular] <-> (R)-3-hydroxybutanoate [extracellular] + AKG [cytosol]
   Genes: SLC16A7 or SLC16A3 or SLC16A4 or SLC16A5
   Evidence: PMID 12739169

696. HMR_6036
   (R)-3-hydroxybutanoate [cytosol] + acetate [extracellular] <-> (R)-3-hydroxybutanoate [extracellular] + acetate [cytosol]
   Genes: SLC16A7 or SLC16A3 or SLC16A4 or SLC16A5
   Evidence: PMID 12739169

697. HMR_6041
   (R)-3-hydroxybutanoate [cytosol] + formate [extracellular] <-> (R)-3-hydroxybutanoate [extracellular] + formate [cytosol]
   Genes: SLC16A7 or SLC16A3 or SLC16A4 or SLC16A5
   Evidence: PMID 12739169

698. HMR_6045
   (R)-3-hydroxybutanoate [cytosol] + propanoate [extracellular] <-> (R)-3-hydroxybutanoate [extracellular] + propanoate [cytosol]
   Genes: SLC16A7 or SLC16A3 or SLC16A4 or SLC16A5
   Evidence: PMID 12739169

699. HMR_6047
   (R)-3-hydroxybutanoate [cytosol] + acetoacetate [extracellular] <-> (R)-3-hydroxybutanoate [extracellular] + acetoacetate [cytosol]
   Genes: SLC16A7 or SLC16A3 or SLC16A4 or SLC16A5
   Evidence: PMID 12739169

700. HMR_6050
   (R)-3-hydroxybutanoate [cytosol] + L-lactate [extracellular] <-> (R)-3-hydroxybutanoate [extracellular] + L-lactate [cytosol]
   Genes: SLC16A7 or SLC16A3 or SLC16A4 or SLC16A5
   Evidence: PMID 12739169

701. HMR_6052
   (R)-3-hydroxybutanoate [cytosol] + butyrate [extracellular] <-> (R)-3-hydroxybutanoate [extracellular] + butyrate [cytosol]
   Genes: SLC16A7 or SLC16A3 or SLC16A4 or SLC16A5
   Evidence: PMID 12739169

702. HMR_6053
   (R)-3-hydroxybutanoate [cytosol] + retinoate [extracellular] <-> (R)-3-hydroxybutanoate [extracellular] + retinoate [cytosol]
   Genes: SLC16A7 or SLC16A3 or SLC16A4 or SLC16A5
   Evidence: PMID 12739169

703. HMR_6005
   acetoacetate [cytosol] + retinoate [extracellular] <-> acetoacetate [extracellular] + retinoate [cytosol]
   Genes: SLC16A7 or SLC16A3 or SLC16A4 or SLC16A5
   Evidence: PMID 12739169

704. HMR_4976
   acetoacetate [extracellular] + H+ [extracellular] -> acetoacetate [cytosol] + H+ [cytosol]
   Genes: SLC16A7 or SLC16A3 or SLC16A4 or SLC16A5
   Evidence: PMID 12107270, 12739169, 12829793, 17173541, 17245649, 18305372, 18375207, 8476015, 8557697, 9786900

705. HMR_6000
   acetoacetate [cytosol] + pyruvate [extracellular] <-> acetoacetate [extracellular] + pyruvate [cytosol]
   Genes: SLC16A7 or SLC16A3 or SLC16A4 or SLC16A5
   Evidence: PMID 12739169

706. HMR_6002
   acetoacetate [cytosol] + formate [extracellular] <-> acetoacetate [extracellular] + formate [cytosol]
   Genes: SLC16A7 or SLC16A3 or SLC16A4 or SLC16A5
   Evidence: PMID 12739169

707. HMR_6003
   acetoacetate [cytosol] + propanoate [extracellular] <-> acetoacetate [extracellular] + propanoate [cytosol]
   Genes: SLC16A7 or SLC16A3 or SLC16A4 or SLC16A5
   Evidence: PMID 12739169

708. HMR_6004
   acetoacetate [extracellular] + L-lactate [cytosol] <-> acetoacetate [cytosol] + L-lactate [extracellular]
   Genes: SLC16A7 or SLC16A3 or SLC16A4 or SLC16A5
   Evidence: PMID 12739169

709. HMR_6025
   acetoacetate [extracellular] + AKG [cytosol] <-> acetoacetate [cytosol] + AKG [extracellular]
   Genes: SLC16A7 or SLC16A3 or SLC16A4 or SLC16A5
   Evidence: PMID 12739169

710. HMR_6046
   acetoacetate [cytosol] + butyrate [extracellular] <-> acetoacetate [extracellular] + butyrate [cytosol]
   Genes: SLC16A7 or SLC16A3 or SLC16A4 or SLC16A5
   Evidence: PMID 12739169

711. HMR_0155
   butyrate [extracellular] <-> butyrate [cytosol]
   Genes: FABP3 or SLC27A1 or SLC27A3 or FABP5 or SLC27A4

712. HMR_6019
   butyrate [cytosol] + pyruvate [extracellular] <-> butyrate [extracellular] + pyruvate [cytosol]
   Genes: SLC16A7 or SLC16A3 or SLC16A4 or SLC16A5
   Evidence: PMID 12739169

713. HMR_6027
   AKG [cytosol] + butyrate [extracellular] <-> AKG [extracellular] + butyrate [cytosol]
   Genes: SLC16A7 or SLC16A3 or SLC16A4 or SLC16A5
   Evidence: PMID 12739169

714. HMR_5992
   AKG [extracellular] + 3 Na+ [extracellular] -> AKG [cytosol] + 3 Na+ [cytosol]
   Genes: SLC13A3
   Evidence: PMID 12739168, 12915942

715. HMR_6023
   AKG [cytosol] + formate [extracellular] <-> AKG [extracellular] + formate [cytosol]
   Genes: SLC16A7 or SLC16A3 or SLC16A4 or SLC16A5
   Evidence: PMID 12739169

716. HMR_6024
   AKG [cytosol] + propanoate [extracellular] <-> AKG [extracellular] + propanoate [cytosol]
   Genes: SLC16A7 or SLC16A3 or SLC16A4 or SLC16A5
   Evidence: PMID 12739169

717. HMR_6026
   AKG [cytosol] + L-lactate [extracellular] <-> AKG [extracellular] + L-lactate [cytosol]
   Genes: SLC16A7 or SLC16A3 or SLC16A4 or SLC16A5
   Evidence: PMID 12739169

718. HMR_6028
   AKG [cytosol] + retinoate [extracellular] <-> AKG [extracellular] + retinoate [cytosol]
   Genes: SLC16A7 or SLC16A3 or SLC16A4 or SLC16A5
   Evidence: PMID 12739169

719. HMR_6020
   pyruvate [cytosol] + retinoate [extracellular] <-> pyruvate [extracellular] + retinoate [cytosol]
   Genes: SLC16A7 or SLC16A3 or SLC16A4 or SLC16A5
   Evidence: PMID 12739169

720. HMR_4928
   H+ [extracellular] + pyruvate [extracellular] -> H+ [cytosol] + pyruvate [cytosol]
   Genes: SLC16A7 or SLC16A3 or SLC16A4 or SLC16A5
   Evidence: PMID 12739169, 18305372

721. HMR_6015
   acetate [cytosol] + pyruvate [extracellular] <-> acetate [extracellular] + pyruvate [cytosol]
   Genes: SLC16A7 or SLC16A3 or SLC16A4 or SLC16A5
   Evidence: PMID 12739169

722. HMR_6031
   acetate [cytosol] + formate [extracellular] <-> acetate [extracellular] + formate [cytosol]
   Genes: SLC16A7 or SLC16A3 or SLC16A4 or SLC16A5
   Evidence: PMID 12739169

723. HMR_6032
   acetate [cytosol] + propanoate [extracellular] <-> acetate [extracellular] + propanoate [cytosol]
   Genes: SLC16A7 or SLC16A3 or SLC16A4 or SLC16A5
   Evidence: PMID 12739169

724. HMR_6033
   acetate [extracellular] + L-lactate [cytosol] <-> acetate [cytosol] + L-lactate [extracellular]
   Genes: SLC16A7 or SLC16A3 or SLC16A4 or SLC16A5
   Evidence: PMID 12739169

725. HMR_6034
   acetate [cytosol] + butyrate [extracellular] <-> acetate [extracellular] + butyrate [cytosol]
   Genes: SLC16A7 or SLC16A3 or SLC16A4 or SLC16A5
   Evidence: PMID 12739169

726. HMR_6035
   acetate [cytosol] + retinoate [extracellular] <-> acetate [extracellular] + retinoate [cytosol]
   Genes: SLC16A7 or SLC16A3 or SLC16A4 or SLC16A5
   Evidence: PMID 12739169

727. HMR_6040
   formate [cytosol] + retinoate [extracellular] <-> formate [extracellular] + retinoate [cytosol]
   Genes: SLC16A7 or SLC16A3 or SLC16A4 or SLC16A5
   Evidence: PMID 12739169

728. HMR_6016
   formate [cytosol] + pyruvate [extracellular] <-> formate [extracellular] + pyruvate [cytosol]
   Genes: SLC16A7 or SLC16A3 or SLC16A4 or SLC16A5
   Evidence: PMID 12739169

729. HMR_6037
   formate [cytosol] + propanoate [extracellular] <-> formate [extracellular] + propanoate [cytosol]
   Genes: SLC16A7 or SLC16A3 or SLC16A4 or SLC16A5
   Evidence: PMID 12739169

730. HMR_6038
   formate [extracellular] + L-lactate [cytosol] <-> formate [cytosol] + L-lactate [extracellular]
   Genes: SLC16A7 or SLC16A3 or SLC16A4 or SLC16A5
   Evidence: PMID 12739169

731. HMR_6039
   butyrate [cytosol] + formate [extracellular] <-> butyrate [extracellular] + formate [cytosol]
   Genes: SLC16A7 or SLC16A3 or SLC16A4 or SLC16A5
   Evidence: PMID 12739169

732. HMR_6043
   butyrate [cytosol] + propanoate [extracellular] <-> butyrate [extracellular] + propanoate [cytosol]
   Genes: SLC16A7 or SLC16A3 or SLC16A4 or SLC16A5
   Evidence: PMID 12739169

733. HMR_6048
   butyrate [extracellular] + L-lactate [cytosol] <-> butyrate [cytosol] + L-lactate [extracellular]
   Genes: SLC16A7 or SLC16A3 or SLC16A4 or SLC16A5
   Evidence: PMID 12739169

734. HMR_6051
   butyrate [cytosol] + retinoate [extracellular] <-> butyrate [extracellular] + retinoate [cytosol]
   Genes: SLC16A7 or SLC16A3 or SLC16A4 or SLC16A5
   Evidence: PMID 12739169

735. HMR_6044
   propanoate [cytosol] + retinoate [extracellular] <-> propanoate [extracellular] + retinoate [cytosol]
   Genes: SLC16A7 or SLC16A3 or SLC16A4 or SLC16A5
   Evidence: PMID 12739169

736. HMR_6017
   propanoate [cytosol] + pyruvate [extracellular] <-> propanoate [extracellular] + pyruvate [cytosol]
   Genes: SLC16A7 or SLC16A3 or SLC16A4 or SLC16A5
   Evidence: PMID 12739169

737. HMR_6042
   L-lactate [cytosol] + propanoate [extracellular] <-> L-lactate [extracellular] + propanoate [cytosol]
   Genes: SLC16A7 or SLC16A3 or SLC16A4 or SLC16A5
   Evidence: PMID 12739169

738. HMR_5998
   H+ [extracellular] + L-lactate [extracellular] -> H+ [cytosol] + L-lactate [cytosol]
   Genes: SLC16A7 or SLC16A3 or SLC16A4 or SLC16A5
   Evidence: PMID 12739169, 18305372

739. HMR_6018
   L-lactate [cytosol] + pyruvate [extracellular] <-> L-lactate [extracellular] + pyruvate [cytosol]
   Genes: SLC16A7 or SLC16A3 or SLC16A4 or SLC16A5
   Evidence: PMID 12739169

740. HMR_6049
   L-lactate [cytosol] + retinoate [extracellular] <-> L-lactate [extracellular] + retinoate [cytosol]
   Genes: SLC16A7 or SLC16A3 or SLC16A4 or SLC16A5
   Evidence: PMID 12739169

741. HMR_4926
   H+ [cytosol] + pyruvate [cytosol] -> H+ [mitochondria] + pyruvate [mitochondria]
   Genes: MPC1 or MPC2
   Evidence: PMID 12739169, 18305372

742. HMR_4930
   H+ [cytosol] + pyruvate [cytosol] <-> H+ [peroxisome] + pyruvate [peroxisome]
   Genes: SLC16A7 or SLC16A3 or SLC16A4 or SLC16A5
   Evidence: PMID 12739169, 18305372

743. HMR_8670
   2 chloride [extracellular] + formate [cytosol] -> 2 chloride [cytosol] + formate [extracellular]
   Genes: SLC26A6

744. HMR_4944
   formate [cytosol] <-> formate [mitochondria]
   Genes: SLC19A1
   Evidence: PMID 11300510, 16171773, 18288723, 3768436, 911815

745. HMR_4942
   formate [cytosol] <-> formate [endoplasmic reticulum]
   Genes: SLC19A1
   Evidence: PMID 11300510, 16171773, 18288723, 3768436, 911815

746. HMR_5292
   acetate [cytosol] <-> acetate [mitochondria]
   Genes: SLC16A13
   Evidence: PMID 11004451, 911815

747. HMR_8496
   acetate [cytosol] <-> acetate [Golgi apparatus]
   Genes: SLC16A13

748. HMR_4851
   AKG [cytosol] + succinate [mitochondria] <-> AKG [mitochondria] + succinate [cytosol]
   Genes: SLC25A10
   Evidence: PMID 14598172, 17173541, 18406340, 10585886, 4424886, 4441366, 5099217, 8329439

749. HMR_4852
   AKG [cytosol] + malate [mitochondria] <-> AKG [mitochondria] + malate [cytosol]
   Genes: SLC25A11
   Evidence: PMID 14598172, 17173541, 18406340, 10585886, 4424886, 4441366, 5099217, 8329439

750. HMR_6286
   AKG [mitochondria] + citrate [cytosol] + H+ [cytosol] -> AKG [cytosol] + citrate [mitochondria] + H+ [mitochondria]
   Genes: SLC25A1
   Evidence: PMID 14598172

751. HMR_6330
   AKG [cytosol] + Pi [mitochondria] <-> AKG [mitochondria] + Pi [cytosol]
   Genes: SLC25A10
   Evidence: PMID 14598172, 10585886, 4424886, 4441366, 5099217, 8329439

752. HMR_6289
   AKG [mitochondria] + H+ [cytosol] + isocitrate [cytosol] -> AKG [cytosol] + H+ [mitochondria] + isocitrate [mitochondria]
   Genes: SLC25A1
   Evidence: PMID 14598172

753. HMR_6391
   AKG [cytosol] + GSH [mitochondria] <-> AKG [mitochondria] + GSH [cytosol]
   Genes: SLC25A11
   Evidence: PMID 15845418

754. Mitochondrial Carrier (Mc) Tcdb:2.A.29.7.2
   AKG [cytosol] + isocitrate [mitochondria] <-> AKG [mitochondria] + isocitrate [cytosol]
   Genes: SLC25A1
   Evidence: PMID 14598172, 16919238, 17173541, 18406340, 8132483

755. Mitochondrial Carrier (Mc) Tcdb:2.A.29.7.2
   AKG [cytosol] + citrate [mitochondria] <-> AKG [mitochondria] + citrate [cytosol]
   Genes: SLC25A1
   Evidence: PMID 14598172, 16919238, 17173541, 18406340, 8132483

756. Mitochondrial Carrier (Mc) Tcdb:2.A.29.7.2
   AKG [cytosol] + cis-aconitate [mitochondria] <-> AKG [mitochondria] + cis-aconitate [cytosol]
   Genes: SLC25A1
   Evidence: PMID 14598172, 16919238, 17173541, 18406340, 8132483

757. HMR_6294
   cis-aconitate [cytosol] + H+ [cytosol] + succinate [mitochondria] -> cis-aconitate [mitochondria] + H+ [mitochondria] + succinate [cytosol]
   Genes: SLC25A1
   Evidence: PMID 14598172

758. Mitochondrial Carrier (Mc) Tcdb:2.A.29.7.2
   cis-aconitate [mitochondria] + succinate [cytosol] <-> cis-aconitate [cytosol] + succinate [mitochondria]
   Genes: SLC25A1
   Evidence: PMID 14598172, 16919238, 17173541, 18406340, 8132483

759. HMR_6295
   cis-aconitate [cytosol] + H+ [cytosol] + malate [mitochondria] -> cis-aconitate [mitochondria] + H+ [mitochondria] + malate [cytosol]
   Genes: SLC25A1
   Evidence: PMID 14598172

760. Mitochondrial Carrier (Mc) Tcdb:2.A.29.7.2
   cis-aconitate [mitochondria] + malate [cytosol] <-> cis-aconitate [cytosol] + malate [mitochondria]
   Genes: SLC25A1
   Evidence: PMID 14598172, 16919238, 17173541, 18406340, 8132483

761. HMR_6296
   cis-aconitate [cytosol] + H+ [cytosol] + oxalate [mitochondria] -> cis-aconitate [mitochondria] + H+ [mitochondria] + oxalate [cytosol]
   Genes: SLC25A1
   Evidence: PMID 14598172

762. Mitochondrial Carrier (Mc) Tcdb:2.A.29.7.2
   cis-aconitate [mitochondria] + oxalate [cytosol] <-> cis-aconitate [cytosol] + oxalate [mitochondria]
   Genes: SLC25A1
   Evidence: PMID 14598172, 16919238, 17173541, 18406340, 8132483

763. HMR_6288
   citrate [cytosol] + H+ [cytosol] + oxalate [mitochondria] -> citrate [mitochondria] + H+ [mitochondria] + oxalate [cytosol]
   Genes: SLC25A1
   Evidence: PMID 14598172

764. Citrate Transport, Mitochondrial, EC 4.2.1.56
   citrate [cytosol] + malate [mitochondria] <-> citrate [mitochondria] + malate [cytosol]
   Genes: SLC25A1
   Evidence: PMID 14598172

765. Mitochondrial Carrier (Mc) Tcdb:2.A.29.7.2
   citrate [cytosol] + succinate [mitochondria] <-> citrate [mitochondria] + succinate [cytosol]
   Genes: SLC25A1
   Evidence: PMID 14598172, 16919238, 17173541, 18406340, 8132483

766. HMR_4854
   fumarate [cytosol] + succinate [mitochondria] <-> fumarate [mitochondria] + succinate [cytosol]
   Genes: SLC25A10
   Evidence: PMID 14598172, 17173541, 18406340, 10585886, 4424886, 4441366, 5099217, 8329439

767. HMR_3971
   fumarate [mitochondria] + Pi [cytosol] <-> fumarate [cytosol] + Pi [mitochondria]
   Genes: SLC25A10

768. HMR_4855
   fumarate [cytosol] + malate [mitochondria] <-> fumarate [mitochondria] + malate [cytosol]
   Genes: SLC25A11
   Evidence: PMID 14598172, 17173541, 18406340, 10585886, 4424886, 4441366, 5099217, 8329439

769. HMR_6521
   fumarate [cytosol] + thiosulfate [mitochondria] <-> fumarate [mitochondria] + thiosulfate [cytosol]
   Genes: SLC25A10

770. HMR_8741
   fumarate [cytosol] + sulfite [mitochondria] <-> fumarate [mitochondria] + sulfite [cytosol]
   Genes: SLC25A10

771. HMR_8742
   fumarate [cytosol] + sulfate [mitochondria] <-> fumarate [mitochondria] + sulfate [cytosol]
   Genes: SLC25A10

772. HMR_4863
   succinate [cytosol] + sulfate [mitochondria] <-> succinate [mitochondria] + sulfate [cytosol]
   Genes: SLC25A10
   Evidence: PMID 14598172, 10585886, 4424886, 4441366, 5099217, 8329439

773. HMR_4862
   Pi [cytosol] + succinate [mitochondria] <-> Pi [mitochondria] + succinate [cytosol]
   Genes: SLC25A10
   Evidence: PMID 14598172, 10585886, 4424886, 4441366, 5099217, 8329439

774. HMR_4864
   succinate [cytosol] + sulfite [mitochondria] <-> succinate [mitochondria] + sulfite [cytosol]
   Genes: SLC25A10
   Evidence: PMID 14598172, 10585886, 4424886, 4441366, 5099217, 8329439

775. HMR_6287
   citrate [cytosol] + H+ [cytosol] + succinate [mitochondria] -> citrate [mitochondria] + H+ [mitochondria] + succinate [cytosol]
   Genes: SLC25A1
   Evidence: PMID 14598172

776. Mitochondrial Carrier (Mc) Tcdb:2.A.29.7.2
   isocitrate [mitochondria] + succinate [cytosol] <-> isocitrate [cytosol] + succinate [mitochondria]
   Genes: SLC25A1
   Evidence: PMID 14598172, 16919238, 17173541, 18406340, 8132483

777. HMR_6290
   H+ [cytosol] + isocitrate [cytosol] + succinate [mitochondria] -> H+ [mitochondria] + isocitrate [mitochondria] + succinate [cytosol]
   Genes: SLC25A1
   Evidence: PMID 14598172

778. HMR_6297
   isocitrate [mitochondria] + PEP [cytosol] <-> isocitrate [cytosol] + PEP [mitochondria]
   Genes: SLC25A1
   Evidence: PMID 14598172

779. HMR_6291
   H+ [cytosol] + isocitrate [cytosol] + malate [mitochondria] -> H+ [mitochondria] + isocitrate [mitochondria] + malate [cytosol]
   Genes: SLC25A1
   Evidence: PMID 14598172

780. Mitochondrial Carrier (Mc) Tcdb:2.A.29.7.2
   isocitrate [mitochondria] + malate [cytosol] <-> isocitrate [cytosol] + malate [mitochondria]
   Genes: SLC25A1
   Evidence: PMID 14598172, 16919238, 17173541, 18406340, 8132483

781. HMR_6292
   H+ [cytosol] + isocitrate [cytosol] + oxalate [mitochondria] -> H+ [mitochondria] + isocitrate [mitochondria] + oxalate [cytosol]
   Genes: SLC25A1
   Evidence: PMID 14598172

782. Mitochondrial Carrier (Mc) Tcdb:2.A.29.7.2
   isocitrate [mitochondria] + oxalate [cytosol] <-> isocitrate [cytosol] + oxalate [mitochondria]
   Genes: SLC25A1
   Evidence: PMID 14598172, 16919238, 17173541, 18406340, 8132483

783. HMR_6986
   isocitrate [cytosol] <-> isocitrate [peroxisome]

784. HMR_0713
   AKG [cytosol] + isocitrate [peroxisome] -> AKG [peroxisome] + isocitrate [cytosol]
   Genes: HIF1A
   Evidence: PMID 16919238, 14598172, 18406340, 8132483, 17173541

785. HMR_4865
   malate [mitochondria] + Pi [cytosol] <-> malate [cytosol] + Pi [mitochondria]
   Genes: SLC25A10
   Evidence: PMID 14598172, 10585886, 4424886, 4441366, 5099217, 8329439

786. HMR_4867
   malate [cytosol] + sulfate [mitochondria] <-> malate [mitochondria] + sulfate [cytosol]
   Genes: SLC25A10
   Evidence: PMID 14598172, 10585886, 4424886, 4441366, 5099217, 8329439

787. HMR_4868
   malate [cytosol] + sulfite [mitochondria] <-> malate [mitochondria] + sulfite [cytosol]
   Genes: SLC25A10
   Evidence: PMID 14598172, 10585886, 4424886, 4441366, 5099217, 8329439

788. HMR_6522
   malate [cytosol] + thiosulfate [mitochondria] <-> malate [mitochondria] + thiosulfate [cytosol]
   Genes: SLC25A10

789. HMR_4184, EC 1.8.2.1
   2 ferricytochrome C [mitochondria] + H2O [cytosol] + sulfite [cytosol] -> 2 ferrocytochrome C [mitochondria] + 2 H+ [cytosol] + sulfate [cytosol]
   Genes: SUOX
   Evidence: PMID 17459792

790. HMR_4871
   malonate [cytosol] + sulfate [mitochondria] <-> malonate [mitochondria] + sulfate [cytosol]
   Genes: SLC25A10
   Evidence: PMID 14598172, 10585886, 4424886, 4441366, 5099217, 8329439

791. HMR_4870
   malonate [mitochondria] + Pi [cytosol] <-> malonate [cytosol] + Pi [mitochondria]
   Genes: SLC25A10
   Evidence: PMID 14598172, 10585886, 4424886, 4441366, 5099217, 8329439

792. HMR_4872
   malonate [cytosol] + sulfite [mitochondria] <-> malonate [mitochondria] + sulfite [cytosol]
   Genes: SLC25A10
   Evidence: PMID 14598172, 10585886, 4424886, 4441366, 5099217, 8329439

793. HMR_5442
   ATP [cytosol] + GSH [cytosol] + H2O [cytosol] -> ADP [cytosol] + GSH [extracellular] + Pi [cytosol]
   Genes: ABCC5

794. HMR_4940
   GSH [cytosol] + Pi [mitochondria] <-> GSH [mitochondria] + Pi [cytosol]
   Genes: SLC25A10
   Evidence: PMID 15845418, 16600197, 9639574

795. ATP-Binding Cassette (ABC) Tcdb:3.A.1.208.15, EC 2.3.1.86
   ATP [cytosol] + GSH [cytosol] + H2O [cytosol] -> ADP [cytosol] + GSH [extracellular] + H+ [cytosol] + Pi [cytosol]
   Genes: ABCC5
   Evidence: PMID 16858612

796. HMR_8075
   2-hydroxybutyrate [extracellular] + H+ [extracellular] -> 2-hydroxybutyrate [cytosol] + H+ [cytosol]
   Genes: SLC16A7 or SLC16A3

797. HMR_9590
   2 H+ [extracellular] + sulfate [extracellular] -> 2 H+ [cytosol] + sulfate [cytosol]
   Genes: SLC26A1 or SLC26A2

798. HMR_5432
   HCO3- [cytosol] + Na+ [cytosol] -> HCO3- [extracellular] + Na+ [extracellular]
   Genes: SLC4A7

799. HMR_5448
   HCO3- [cytosol] + 2 Na+ [cytosol] -> HCO3- [extracellular] + 2 Na+ [extracellular]
   Genes: SLC4A4
   Evidence: PMID 14722772

800. HMR_6096
   HCO3- [cytosol] + thyroxine [extracellular] -> HCO3- [extracellular] + thyroxine [cytosol]
   Genes: SLCO4A1

801. HMR_6055
   thyroxine [cytosol] <-> thyroxine [extracellular]
   Genes: SLCO4A1 or SLC16A2 or SLCO3A1
   Evidence: PMID 12883891, 12856180, 11023036, 1554704, 18021224, 4553030, 793184, 8725559, 8781017, 12739169

802. HMR_6098
   HCO3- [cytosol] + triiodothyronine [extracellular] -> HCO3- [extracellular] + triiodothyronine [cytosol]
   Genes: SLCO4A1 or SLCO1B3

803. HMR_6056
   triiodothyronine [cytosol] <-> triiodothyronine [extracellular]
   Genes: SLC16A2
   Evidence: PMID 12883891, 12856180, 11023036, 1554704, 18021224, 4553030, 793184, 8725559, 8781017, 12739169

804. HMR_6101
   HCO3- [cytosol] + prostaglandin E2 [extracellular] -> HCO3- [extracellular] + prostaglandin E2 [cytosol]
   Genes: SLCO4A1 or SLCO3A1

805. HMR_8935
   ATP [cytosol] + H2O [cytosol] + prostaglandin E2 [cytosol] -> ADP [cytosol] + Pi [cytosol] + prostaglandin E2 [extracellular]
   Genes: ABCC4

806. HMR_6246
   prostaglandin E2 [extracellular] -> prostaglandin E2 [cytosol]
   Genes: SLC22A3 or SLCO3A1
   Evidence: PMID 12883891, 12856180, 11023036, 1554704, 18021224, 4553030, 793184, 8725559, 8781017, 12739169

807. Prostaglandine E2 Transport (ATP-Dependent)
   ATP [cytosol] + H2O [cytosol] + prostaglandin E2 [cytosol] -> ADP [cytosol] + H+ [cytosol] + Pi [cytosol] + prostaglandin E2 [extracellular]
   Genes: ABCC4
   Evidence: PMID 11447229, 12637526, 12835412

808. HMR_6129
   estrone 3-sulfate [extracellular] + HCO3- [cytosol] -> estrone 3-sulfate [cytosol] + HCO3- [extracellular]
   Genes: SLCO4A1 or SLCO1B3 or SLCO3A1

809. HMR 7944
   estrone 3-sulfate [cytosol] <-> estrone 3-sulfate [endoplasmic reticulum]

810. HMR_6532
   2 chloride [extracellular] + HCO3- [cytosol] -> 2 chloride [cytosol] + HCO3- [extracellular]
   Genes: SLC4A8 or SLC26A6

811. HMR_6534
   chloride [extracellular] + 2 HCO3- [cytosol] -> chloride [cytosol] + 2 HCO3- [extracellular]
   Genes: SLC26A2

812. HMR_7651
   estradiol-17beta 3-glucuronide [extracellular] + HCO3- [cytosol] -> estradiol-17beta 3-glucuronide [cytosol] + HCO3- [extracellular]
   Genes: SLCO4A1 or SLCO1B3

813. HMR_7650
   ATP [cytosol] + estradiol-17beta 3-glucuronide [cytosol] + H2O [cytosol] -> ADP [cytosol] + estradiol-17beta 3-glucuronide [extracellular] + Pi [cytosol]
   Genes: ABCC4

814. HMR_7649
   estradiol-17beta 3-glucuronide [cytosol] <-> estradiol-17beta 3-glucuronide [endoplasmic reticulum]
   Genes: SLCO4A1 or SLCO1B3

815. 17-Beta-D-Glucuronide Transport (ATP-Dependent)
   ATP [cytosol] + estradiol-17beta 3-glucuronide [cytosol] + H2O [cytosol] -> ADP [cytosol] + estradiol-17beta 3-glucuronide [extracellular] + H+ [cytosol] + Pi [cytosol]
   Genes: ABCC4
   Evidence: PMID 11447229, 12637526, 12835412

816. HMR_8076
   2 HCO3- [cytosol] + Na+ [cytosol] -> 2 HCO3- [extracellular] + Na+ [extracellular]
   Genes: SLC4A7 or SLC4A4

817. HMR_8077
   3 HCO3- [cytosol] + Na+ [cytosol] -> 3 HCO3- [extracellular] + Na+ [extracellular]
   Genes: SLC4A7 or SLC4A4

818. HMR_8551
   HCO3- [cytosol] + leukotriene C4 [extracellular] -> HCO3- [extracellular] + leukotriene C4 [cytosol]
   Genes: SLCO1B3

819. HMR_1082
   leukotriene C4 [cytosol] -> leukotriene C4 [extracellular]
   Genes: ABCC1
   Evidence: PMID 2753893, 10064732

820. HMR_8632
   bilirubin-monoglucuronoside [extracellular] + HCO3- [cytosol] -> bilirubin-monoglucuronoside [cytosol] + HCO3- [extracellular]
   Genes: SLCO1B3

821. HMR_8633
   ATP [cytosol] + bilirubin-monoglucuronoside [cytosol] + H2O [cytosol] -> ADP [cytosol] + bilirubin-monoglucuronoside [extracellular] + Pi [cytosol]
   Genes: ABCC1

822. Bilirubin Monoglucuronide Transport Mdr
   ATP [cytosol] + bilirubin-monoglucuronoside [cytosol] + H2O [cytosol] -> ADP [cytosol] + bilirubin-monoglucuronoside [extracellular] + H+ [cytosol] + Pi [cytosol]
   Genes: ABCC1

823. Glucuronidated Compound Transport
   bilirubin-monoglucuronoside [cytosol] <-> bilirubin-monoglucuronoside [endoplasmic reticulum]

824. HMR 1897
   ATP [endoplasmic reticulum] + bilirubin-monoglucuronoside [endoplasmic reticulum] + H2O [endoplasmic reticulum] -> ADP [endoplasmic reticulum] + bilirubin-monoglucuronoside [extracellular] + Pi [endoplasmic reticulum]
   Genes: ABCC1
   Evidence: PMID 16983557, 16847695

825. HMR_8847
   dehydroepiandrosterone sulfate [extracellular] + HCO3- [cytosol] -> dehydroepiandrosterone sulfate [cytosol] + HCO3- [extracellular]
   Genes: SLCO1B3

826. HMR_7951
   dehydroepiandrosterone sulfate [cytosol] <-> dehydroepiandrosterone sulfate [endoplasmic reticulum]

827. HMR_8879
   glycocholate [extracellular] + HCO3- [cytosol] -> glycocholate [cytosol] + HCO3- [extracellular]
   Genes: SLCO1B3

828. ABC Bile Acid Transporter
   ATP [cytosol] + glycocholate [cytosol] + H2O [cytosol] -> ADP [cytosol] + glycocholate [extracellular] + H+ [cytosol] + Pi [cytosol]
   Genes: ABCC3
   Evidence: PMID 9738950, 9806540, 9813153

829. Resistance-Nodulation-Cell Division (Rnd) Tcdb:2.A.60.1.14
   HCO3- [cytosol] + S-glutathionyl-ethacrynic acid [cytosol] + Chenodeoxycholate [extracellular] -> HCO3- [extracellular] + S-glutathionyl-ethacrynic acid [extracellular] + Chenodeoxycholate [cytosol]
   Genes: SLCO1A2
   Evidence: PMID 11076394, 11076396, 14579113

830. Transport by OATP1B Carriers into Extracellular Space
   coproporphyrin I [extracellular] + HCO3- [cytosol] -> coproporphyrin I [cytosol] + HCO3- [extracellular]
   Genes: SLCO1B3
   Evidence: PMID 26383540

831. HMR_9649
   coproporphyrin I [cytosol] <-> coproporphyrin I [extracellular]

832. Transport by OATP1B Carriers into Extracellular Space, EC 3.6.3.44
   coproporphyrin III [extracellular] + HCO3- [cytosol] -> coproporphyrin III [cytosol] + HCO3- [extracellular]
   Genes: SLCO1B3
   Evidence: PMID 26383540

833. Transport by Atb Binding Cassette Transporter ABCc2 into Extracellular Space
   ATP [cytosol] + coproporphyrin III [cytosol] + H2O [cytosol] -> ADP [cytosol] + coproporphyrin III [extracellular] + H+ [cytosol] + Pi [cytosol]
   Genes: ABCB6
   Evidence: PMID 19656454, 25573285

834. ABC Bile Acid Transporter
   ATP [cytosol] + H2O [cytosol] + taurocholate [cytosol] -> ADP [cytosol] + H+ [cytosol] + Pi [cytosol] + taurocholate [extracellular]
   Genes: ABCC3
   Evidence: PMID 9738950, 9806540, 9813153

835. HMR_6526
   2 chloride [extracellular] + Na+ [extracellular] + NH4+ [extracellular] -> 2 chloride [cytosol] + Na+ [cytosol] + NH4+ [cytosol]
   Genes: SLC12A2

836. HMR_6527
   chloride [extracellular] + NH4+ [extracellular] -> chloride [cytosol] + NH4+ [cytosol]
   Genes: SLC12A7 or SLC12A4 or SLC12A6

837. HMR_6533
   2 chloride [extracellular] + hydroxide [cytosol] -> 2 chloride [cytosol] + hydroxide [extracellular]
   Genes: SLC26A6

838. HMR_7682
   5-formyl-THF [cytosol] + hydroxide [extracellular] <-> 5-formyl-THF [extracellular] + hydroxide [cytosol]
   Genes: SLC19A1
   Evidence: PMID 9602167

839. 5-Formyltetrahydrofolate Transport via Anion Exchange
   5-formyl-THF [extracellular] + H2O [cytosol] <-> 5-formyl-THF [cytosol] + H2O [extracellular]
   Genes: SLC19A1
   Evidence: PMID 11375437, 14770311

840. HMR_7683
   5-methyl-THF [cytosol] + hydroxide [extracellular] <-> 5-methyl-THF [extracellular] + hydroxide [cytosol]
   Genes: SLC19A1
   Evidence: PMID 9602167